Pathway: Thiamine metabolism - Novosphingobium sp. BL-52-GroH
KEGG pathway novb00730
Organism: Novosphingobium sp. BL-52-GroH (Prokaryotes > Bacteria > Alphaproteobacteria > Novosphingobium)
Genes are placed on KEGG's reference pathway by orthology. The organism may not use every step.
Only part of this genome's gene assignments is listed here.
Class: Metabolism > Metabolism of cofactors and vitamins

Thiamine biosynthesis, archaea, AIR (+ NAD+) => TMP/TPP (module M00896, partly present):
1) Glycine + NAD+ => ADP-5-ethyl-4-methylthiazole-2-carboxylate. Reaction R12026.
2) ADP-5-ethyl-4-methylthiazole-2-carboxylate => 2-(2-Carboxy-4-methylthiazol-5-yl)ethyl phosphate. Reaction R10711.
3) New starting compound: Aminoimidazole ribotide => 4-Amino-2-methyl-5-(phosphooxymethyl)pyrimidine. Aminoimidazole ribotide + S-Adenosyl-L-methionine <=> 4-Amino-2-methyl-5-(phosphooxymethyl)pyrimidine + 5'-Deoxyadenosine + L-Methionine + Formate + CO (R03472, EC 4.1.99.17). Catalysed by phosphomethylpyrimidine synthase: thiC (ACFFDA_19080).
4) 4-Amino-2-methyl-5-(phosphooxymethyl)pyrimidine => 4-Amino-5-hydroxymethyl-2-methylpyrimidine diphosphate. Reaction R04509.
5) 4-Amino-5-hydroxymethyl-2-methylpyrimidine diphosphate + 2-(2-Carboxy-4-methylthiazol-5-yl)ethyl phosphate => Thiamin monophosphate. 4-Amino-5-hydroxymethyl-2-methylpyrimidine diphosphate + 2-(2-Carboxy-4-methylthiazol-5-yl)ethyl phosphate <=> Thiamin monophosphate + Diphosphate + CO2 (R10712, EC 2.5.1.3). Catalysed by thiamine-phosphate pyrophosphorylase: thiE (ACFFDA_15430).
6) Thiamin monophosphate => Thiamin diphosphate. ATP + Thiamin monophosphate <=> ADP + Thiamin diphosphate (R00617, EC 2.7.4.16). Catalysed by thiamine-monophosphate kinase: thiL (ACFFDA_14665).

Further reactions:
  Thiamin monophosphate => Thiamine. Thiamin monophosphate + H2O <=> Thiamine + Orthophosphate (R02135, EC 3.1.3.100). Catalysed by ribosome biogenesis GTPase / thiamine phosphate phosphatase: rsgA (ACFFDA_16565).
  4-Amino-5-hydroxymethyl-2-methylpyrimidine diphosphate + 4-Methyl-5-(2-phosphooxyethyl)thiazole => Thiamin monophosphate. 4-Amino-5-hydroxymethyl-2-methylpyrimidine diphosphate + 4-Methyl-5-(2-phosphooxyethyl)thiazole <=> Diphosphate + Thiamin monophosphate (R03223, EC 2.5.1.3). Catalysed by thiamine-phosphate pyrophosphorylase: thiE.
  Thiamin diphosphate => Thiamin monophosphate. Thiamin diphosphate + H2O <=> Thiamin monophosphate + Orthophosphate (R00615, EC 3.6.1.-). Catalysed by ribosome biogenesis GTPase / thiamine phosphate phosphatase: rsgA.
  [Enzyme]-cysteine + L-Cysteine => [Enzyme]-S-sulfanylcysteine. [Enzyme]-cysteine + L-Cysteine <=> [Enzyme]-S-sulfanylcysteine + L-Alanine (R07460, EC 2.8.1.7). Catalysed by cysteine desulfurase: ACFFDA_10320.
